Pathway: alpha-Linolenic acid metabolism - Pseudomonas putida F1
KEGG pathway ppf00592
Organism: Pseudomonas putida F1 (Prokaryotes > Bacteria > other Gammaproteobacteria > Pseudomonas)
Projected from a reference pathway through KEGG orthologs, so not all of it need apply to this organism.
Class: Metabolism > Lipid metabolism

[Reactions]
  3-Oxo-OPC8-CoA => OPC6-CoA. OPC6-CoA + Acetyl-CoA <=> CoA + 3-Oxo-OPC8-CoA (R07891, EC 2.3.1.16). Catalysed by acetyl-CoA acyltransferase: Pput_3605.
  3-Oxo-OPC6-CoA => OPC4-CoA. OPC4-CoA + Acetyl-CoA <=> CoA + 3-Oxo-OPC6-CoA (R07895, EC 2.3.1.16). Catalysed by acetyl-CoA acyltransferase: Pput_3605.
  3-Oxo-OPC4-CoA => (+)-7-Isojasmonic acid CoA. (+)-7-Isojasmonic acid CoA + Acetyl-CoA <=> CoA + 3-Oxo-OPC4-CoA (R07899, EC 2.3.1.16). Catalysed by acetyl-CoA acyltransferase: Pput_3605.
